Transport, extracellular in Staphylococcus aureus M1061 (part 1 of 2)
Subsystem of AGORA2 Staphylococcus aureus M1061, a genome-scale metabolic model of Staphylococcus aureus M1061, version 2.01. It holds 190 reactions and 145 genes.

1. 2-Oxobutanoate transport via proton symport, reversible
   2-Oxobutanoate [extracellular space] + proton [extracellular space] <=> 2-Oxobutanoate [cytosol] + proton [cytosol]

2. Acetaldehyde Reversible Transport
   Acetaldehyde [extracellular space] <=> Acetaldehyde [cytosol]
   MetaNetX MNXR95212

3. N-Acetyl-D-glucosamine transport via PEP:Pyr PTS, EC 2.7.1.69
   N-acetyl-D-glucosamine [extracellular space] + Phosphoenolpyruvate [cytosol] => N-acetyl-D-glucosamine 6-phosphate(2-) [cytosol] + Pyruvate [cytosol]
   Genes: unknown gene and (WUW_RS08010 or WUW_RS15605) and (WUW_RS08010 or WUW_RS15605) and WUW_RS11780
   MetaNetX MNXR81468

4. N-acetylneuraminic acid uptake via ABC transporter
   N-acetylneuraminate [extracellular space] + ATP [cytosol] + Water [cytosol] => N-acetylneuraminate [cytosol] + ADP [cytosol] + proton [cytosol] + hydrogenphosphate [cytosol]

5. R acetoin diffusion
   (R)-Acetoin [extracellular space] <=> (R)-Acetoin [cytosol]

6. acetate transporter
   Acetate [extracellular space] <=> Acetate [cytosol]

7. Adenosine Transport Cnt3
   Adenosine [extracellular space] + proton [extracellular space] <=> Adenosine [cytosol] + proton [cytosol]
   Genes: WUW_RS09475
   MetaNetX MNXR491

8. 2-oxoglutarate reversible transport via symport
   2-Oxoglutarate [extracellular space] + proton [extracellular space] <=> 2-Oxoglutarate [cytosol] + proton [cytosol]
   Genes: WUW_RS06680
   MetaNetX MNXR599

9. L-alanyl-L-aspartate transport via ABC system
   L-alanyl-L-aspartate [extracellular space] + ATP [cytosol] + Water [cytosol] => ADP [cytosol] + L-alanyl-L-aspartate [cytosol] + proton [cytosol] + hydrogenphosphate [cytosol]
   Genes: (WUW_RS11320 or WUW_RS11340) or (WUW_RS11310 or WUW_RS11350) or (WUW_RS11335 or WUW_RS11315) or WUW_RS05565 or (WUW_RS11330 or WUW_RS07870 or WUW_RS11325)
   MetaNetX MNXR66728

10. L-alanyl-L-glutamine transport via ABC system
   L-alanyl-L-glutamine [extracellular space] + ATP [cytosol] + Water [cytosol] => ADP [cytosol] + L-alanyl-L-glutamine [cytosol] + proton [cytosol] + hydrogenphosphate [cytosol]
   Genes: (WUW_RS11340 or WUW_RS11320) or (WUW_RS11310 or WUW_RS11350) or (WUW_RS11315 or WUW_RS11335) or WUW_RS05565 or (WUW_RS11330 or WUW_RS07870 or WUW_RS11325)
   MetaNetX MNXR66733

11. L-alanyl-L-glutamate transport via ABC system
   L-alanyl-L-glutamate [extracellular space] + ATP [cytosol] + Water [cytosol] => ADP [cytosol] + L-alanyl-L-glutamate [cytosol] + proton [cytosol] + hydrogenphosphate [cytosol]
   Genes: (WUW_RS11320 or WUW_RS11340) or (WUW_RS11310 or WUW_RS11350) or (WUW_RS11335 or WUW_RS11315) or WUW_RS05565 or (WUW_RS11330 or WUW_RS11325 or WUW_RS07870)
   MetaNetX MNXR27782

12. L-alanylglycine transport via ABC system
   L-alanylglycine [extracellular space] + ATP [cytosol] + Water [cytosol] => ADP [cytosol] + L-alanylglycine [cytosol] + proton [cytosol] + hydrogenphosphate [cytosol]
   Genes: (WUW_RS11320 or WUW_RS11340) or (WUW_RS11350 or WUW_RS11310) or (WUW_RS11315 or WUW_RS11335) or WUW_RS05565 or (WUW_RS07870 or WUW_RS11325 or WUW_RS11330)
   MetaNetX MNXR66734

13. L-alanyl-L-histidine transport via ABC system
   L-alanyl-L-histidine [extracellular space] + ATP [cytosol] + Water [cytosol] => ADP [cytosol] + L-alanyl-L-histidine [cytosol] + proton [cytosol] + hydrogenphosphate [cytosol]
   Genes: (WUW_RS11340 or WUW_RS11320) or (WUW_RS11310 or WUW_RS11350) or (WUW_RS11335 or WUW_RS11315) or WUW_RS05565 or (WUW_RS07870 or WUW_RS11325 or WUW_RS11330)
   MetaNetX MNXR66735

14. L-alanyl-L-leucine transport via ABC system
   L-alanyl-L-leucine [extracellular space] + ATP [cytosol] + Water [cytosol] => ADP [cytosol] + L-alanyl-L-leucine [cytosol] + proton [cytosol] + hydrogenphosphate [cytosol]
   Genes: (WUW_RS11340 or WUW_RS11320) or (WUW_RS11350 or WUW_RS11310) or (WUW_RS11335 or WUW_RS11315) or WUW_RS05565 or (WUW_RS11330 or WUW_RS07870 or WUW_RS11325)
   MetaNetX MNXR66736

15. Transport of Alanine via Pat4
   L-alanine [extracellular space] <=> L-alanine [cytosol]
   Genes: 1169261.3.273.peg or 1169261.3.2259.peg

16. L-alanyl-L-threonine transport via ABC system
   L-alanyl-L-threonine [extracellular space] + ATP [cytosol] + Water [cytosol] => ADP [cytosol] + L-alanyl-L-threonine [cytosol] + proton [cytosol] + hydrogenphosphate [cytosol]
   Genes: (WUW_RS11340 or WUW_RS11320) or (WUW_RS11350 or WUW_RS11310) or (WUW_RS11335 or WUW_RS11315) or WUW_RS05565 or (WUW_RS11330 or WUW_RS11325 or WUW_RS07870)
   MetaNetX MNXR79909

17. L-alanine transport in via proton symport
   L-alanine [extracellular space] + proton [extracellular space] => L-alanine [cytosol] + proton [cytosol]
   Genes: WUW_RS13850

18. Alanine-Sodium Symporter
   L-alanine [extracellular space] + Sodium [extracellular space] => L-alanine [cytosol] + Sodium [cytosol]
   Genes: WUW_RS11435
   MetaNetX MNXR95692

19. arbutin transport via PEP:Pyr PTS
   Arbutin [extracellular space] + Phosphoenolpyruvate [cytosol] => Arbutin 6-phosphate [cytosol] + Pyruvate [cytosol]
   Genes: unknown genes and WUW_RS11780 and unknown gene
   MetaNetX MNXR27756

20. L-arabinose transport via ABC system, EC 3.6.3.17
   L-arabinose [extracellular space] + ATP [cytosol] + Water [cytosol] => ADP [cytosol] + L-arabinose [cytosol] + proton [cytosol] + hydrogenphosphate [cytosol]
   Genes: WUW_RS07755
   MetaNetX MNXR774

21. L-arginine transport via ABC system, EC 3.6.3.21
   L-arginine [extracellular space] + ATP [cytosol] + Water [cytosol] => ADP [cytosol] + L-arginine [cytosol] + proton [cytosol] + hydrogenphosphate [cytosol]
   Genes: 1169261.3.2415_30.peg
   MetaNetX MNXR785

22. Y+Lat2 Utilized Transport
   L-arginine [extracellular space] + Ornithine [cytosol] <=> L-arginine [cytosol] + Ornithine [extracellular space]
   Genes: 1169261.3.1709.peg or 1169261.3.465.peg or 1169261.3.603.peg
   MetaNetX MNXR30738

23. arsenobetaine transport in via ABC system
   Arsenobetaine [extracellular space] + ATP [cytosol] + Water [cytosol] => ADP [cytosol] + Arsenobetaine [cytosol] + proton [cytosol] + hydrogenphosphate [cytosol]
   Genes: unknown genes and WUW_RS10465
   MetaNetX MNXR79898

24. arsenobetaine transport in via proton symport
   Arsenobetaine [extracellular space] + proton [extracellular space] <=> Arsenobetaine [cytosol] + proton [cytosol]
   Genes: WUW_RS13815 or WUW_RS04210
   MetaNetX MNXR79899

25. arsenite transport via diffusion
   arsenite [extracellular space] <=> arsenite [cytosol]
   Genes: WUW_RS15830
   MetaNetX MNXR854

26. Arsenate transport via permease
   arsenate [extracellular space] <=> arsenate [cytosol]
   Genes: WUW_RS15830
   MetaNetX MNXR66725

27. L-aspartate reversible transport via proton symport
   L-aspartate [extracellular space] + proton [extracellular space] <=> L-aspartate [cytosol] + proton [cytosol]
   Genes: WUW_RS05155
   MetaNetX MNXR873

28. Biotin transport via ABC system
   ATP [cytosol] + Biotin [extracellular space] + Water [cytosol] => ADP [cytosol] + Biotin [cytosol] + proton [cytosol] + hydrogenphosphate [cytosol]
   MetaNetX MNXR27598

29. Benzamide transport via proton symport
   Benzamide [extracellular space] + proton [extracellular space] <=> Benzamide [cytosol] + proton [cytosol]

30. beta-glucuronidase reaction product export Benzoate
   benzoate [cytosol] => benzoate [extracellular space]

31. Calcium transport via proton antiport, irreversible
   calcium(2+) [extracellular space] + proton [cytosol] => calcium(2+) [cytosol] + proton [extracellular space]
   MetaNetX MNXR1036

32. cadmium transport out via ABC system, EC 3.6.3.3, 3.6.3.46
   ATP [cytosol] + Cadmium [cytosol] + Water [cytosol] => ADP [cytosol] + Cadmium [extracellular space] + proton [cytosol] + hydrogenphosphate [cytosol]
   Genes: WUW_RS06005
   MetaNetX MNXR19981

33. L-cysteinylglycine transport via ABC system
   ATP [cytosol] + L-cysteinylglycine [extracellular space] + Water [cytosol] => ADP [cytosol] + L-cysteinylglycine [cytosol] + proton [cytosol] + hydrogenphosphate [cytosol]
   Genes: (WUW_RS11340 or WUW_RS11320) or (WUW_RS11310 or WUW_RS11350) or (WUW_RS11335 or WUW_RS11315) or WUW_RS05565 or (WUW_RS11330 or WUW_RS11325 or WUW_RS07870)
   MetaNetX MNXR1130

34. choline transport via ABC system
   ATP [cytosol] + Choline [extracellular space] + Water [cytosol] => ADP [cytosol] + Choline [cytosol] + proton [cytosol] + hydrogenphosphate [cytosol]
   Genes: (WUW_RS05475 and WUW_RS05460 and WUW_RS05470 and WUW_RS05465) or WUW_RS10470
   MetaNetX MNXR1145

35. choline transport via proton symport, reversible
   Choline [extracellular space] + proton [extracellular space] <=> Choline [cytosol] + proton [cytosol]
   Genes: WUW_RS06285
   MetaNetX MNXR1146

36. Choline ABC transport
   ATP [cytosol] + Choline sulfate [extracellular space] + Water [cytosol] => ADP [cytosol] + Choline sulfate [cytosol] + proton [cytosol] + hydrogenphosphate [cytosol]
   Genes: WUW_RS05465 and WUW_RS05470 and WUW_RS05460 and WUW_RS05475
   MetaNetX MNXR1157

37. CO2 Transporter via Diffusion
   Carbon dioxide [extracellular space] <=> Carbon dioxide [cytosol]
   MetaNetX MNXR96810

38. cobalt transport in/out via permease (no H+)
   Co2+ [cytosol] <=> Co2+ [extracellular space]
   Genes: WUW_RS05125 or WUW_RS04975
   MetaNetX MNXR82021

39. L-carnitine transport via ABC system
   ATP [cytosol] + L-Carnitine [extracellular space] + Water [cytosol] => ADP [cytosol] + L-Carnitine [cytosol] + proton [cytosol] + hydrogenphosphate [cytosol]
   Genes: WUW_RS05470 and WUW_RS05465 and WUW_RS05475 and WUW_RS05460
   MetaNetX MNXR93923

40. Crotono-betaine ABC transport
   ATP [cytosol] + crotonobetaine [extracellular space] + Water [cytosol] => ADP [cytosol] + crotonobetaine [cytosol] + proton [cytosol] + hydrogenphosphate [cytosol]
   Genes: WUW_RS10465 and unknown genes
   MetaNetX MNXR1315

41. L-cysteine transport via ABC system, EC 3.6.3.21
   ATP [cytosol] + L-cysteine [extracellular space] + Water [cytosol] => ADP [cytosol] + L-cysteine [cytosol] + proton [cytosol] + hydrogenphosphate [cytosol]
   Genes: WUW_RS05305
   MetaNetX MNXR1366

42. cytidine transport in via proton symport
   Cytidine [extracellular space] + proton [extracellular space] => Cytidine [cytosol] + proton [cytosol]
   Genes: WUW_RS09475
   MetaNetX MNXR97044

43. Cytidine Transport in via Sodium Symport
   Cytidine [extracellular space] + Sodium [extracellular space] => Cytidine [cytosol] + Sodium [cytosol]
   Genes: WUW_RS08235
   MetaNetX MNXR97045

44. diacetyl transport out via proton antiport
   Diacetyl [cytosol] + proton [extracellular space] => Diacetyl [extracellular space] + proton [cytosol]

45. deoxyadenosine transport in via proton symport reversible
   2-deoxyadenosine [extracellular space] + proton [extracellular space] <=> 2-deoxyadenosine [cytosol] + proton [cytosol]
   Genes: unknown gene and WUW_RS09475
   MetaNetX MNXR1406

46. D-Alanine Transport via Proton Symport
   D-alanine [extracellular space] + proton [extracellular space] <=> D-alanine [cytosol] + proton [cytosol]
   Genes: (WUW_RS05425 or WUW_RS15460) or WUW_RS13850 or (unknown gene and (WUW_RS15460 or WUW_RS05425))
   MetaNetX MNXR97135

47. deoxycytidine transport in via proton symport reversible
   Deoxycytidine [extracellular space] + proton [extracellular space] <=> Deoxycytidine [cytosol] + proton [cytosol]
   Genes: WUW_RS09475
   MetaNetX MNXR1480

48. Gemcitabine (2,2-difluorodeoxycytidine) Purine nucleoside ABC transporter
   ATP [cytosol] + Gemcitabine [extracellular space] + Water [cytosol] => ADP [cytosol] + Gemcitabine [cytosol] + proton [cytosol] + hydrogenphosphate [cytosol]

49. 2,2-Difluorodeoxyuridine export
   2,2-Difluorodeoxyuridine [cytosol] => 2,2-Difluorodeoxyuridine [extracellular space]

50. deoxyguanosine transport in via proton symport
   Deoxyguanosine [extracellular space] + proton [extracellular space] => Deoxyguanosine [cytosol] + proton [cytosol]
   Genes: WUW_RS09475
   MetaNetX MNXR1529

51. deoxyinosine transport in via proton symport
   Deoxyinosine [extracellular space] + proton [extracellular space] => Deoxyinosine [cytosol] + proton [cytosol]
   Genes: WUW_RS09475
   MetaNetX MNXR1603

52. Deoxyribose transport via ABC system
   ATP [cytosol] + 2-deoxy-D-ribose [extracellular space] + Water [cytosol] => ADP [cytosol] + 2-deoxy-D-ribose [cytosol] + proton [cytosol] + hydrogenphosphate [cytosol]
   Genes: unknown genes and WUW_RS08030 and unknown gene
   MetaNetX MNXR53371

53. d_Serine transport via proton symport
   proton [extracellular space] + D-serine [extracellular space] <=> proton [cytosol] + D-serine [cytosol]
   Genes: WUW_RS15460 or WUW_RS05425
   MetaNetX MNXR1803

54. deoxyuridine transport in via proton symport
   Deoxyuridine [extracellular space] + proton [extracellular space] => Deoxyuridine [cytosol] + proton [cytosol]
   Genes: WUW_RS09475
   MetaNetX MNXR1815

55. D-Lactate Transport via Proton Symport
   proton [extracellular space] + D-lactate [extracellular space] <=> proton [cytosol] + D-lactate [cytosol]
   MetaNetX MNXR97838

56. ethanol reversible transport via proton symport
   Ethanol [extracellular space] + proton [extracellular space] <=> Ethanol [cytosol] + proton [cytosol]

57. Fucose 1-phosphate transport via phosphate antiport
   L-Fucose 1-phosphate [extracellular space] + 2 hydrogenphosphate [cytosol] <=> L-Fucose 1-phosphate [cytosol] + 2 hydrogenphosphate [extracellular space]
   Genes: WUW_RS07795
   MetaNetX MNXR2335

58. iron (II) transport via ABC system
   ATP [cytosol] + Fe2+ [extracellular space] + Water [cytosol] => ADP [cytosol] + Fe2+ [cytosol] + proton [cytosol] + hydrogenphosphate [cytosol]
   Genes: WUW_RS06130 or WUW_RS05970
   MetaNetX MNXR2211

59. iron (III) transport via ABC system, EC 3.6.3.30
   ATP [cytosol] + Fe3+ [extracellular space] + Water [cytosol] => ADP [cytosol] + Fe3+ [cytosol] + proton [cytosol] + hydrogenphosphate [cytosol]
   MetaNetX MNXR2227

60. iron III transport
   Fe3+ [extracellular space] => Fe3+ [cytosol]
   Genes: WUW_RS08380 and WUW_RS08385
   MetaNetX MNXR2228

61. Ferrichrome transport via ABC module
   ATP [cytosol] + Ferrichrome [extracellular space] + Water [cytosol] => ADP [cytosol] + Ferrichrome [cytosol] + proton [cytosol] + hydrogenphosphate [cytosol]
   Genes: (WUW_RS10535 and WUW_RS10530 and (WUW_RS10520 or WUW_RS10525)) or (unknown gene and WUW_RS10100 and unknown genes or (WUW_RS04165 and WUW_RS04160) or (WUW_RS11555 or WUW_RS07270 or WUW_RS04170)
   MetaNetX MNXR2233

62. iron (III) dicitrate transport via ABC system
   ATP [cytosol] + 2 Citrate [extracellular space] + Fe3+ [extracellular space] + Water [cytosol] => ADP [cytosol] + 2 Citrate [cytosol] + Fe3+ [cytosol] + proton [cytosol] + hydrogenphosphate [cytosol]
   Genes: WUW_RS09915
   MetaNetX MNXR2236

63. Folate Transport by ABCa11
   ATP [cytosol] + Folate [cytosol] + Water [cytosol] => ADP [cytosol] + Folate [extracellular space] + proton [cytosol] + hydrogenphosphate [cytosol]
   Genes: 1169261.3.59_27.peg

64. formate transport in via proton symport
   Formate [extracellular space] + proton [extracellular space] <=> Formate [cytosol] + proton [cytosol]
   Genes: WUW_RS05250 or WUW_RS08200
   MetaNetX MNXR2278

65. D-fructose transport via PEP:Pyr PTS
   D-Fructose [extracellular space] + Phosphoenolpyruvate [cytosol] => D-Fructose 1-phosphate [cytosol] + Pyruvate [cytosol]
   Genes: WUW_RS11780 and WUW_RS10360 and WUW_RS10360 and unknown gene and WUW_RS10360
   MetaNetX MNXR82881

66. Glucose-6-phosphate transport via phosphate antiport
   D-Glucose 6-phosphate [extracellular space] + 2 hydrogenphosphate [cytosol] => D-Glucose 6-phosphate [cytosol] + 2 hydrogenphosphate [extracellular space]
   Genes: WUW_RS07795
   MetaNetX MNXR69086

67. Galactitol transport via PEP:Pyr PTS
   galactitol [extracellular space] + Phosphoenolpyruvate [cytosol] => Galactitol 1-phosphate [cytosol] + Pyruvate [cytosol]
   Genes: WUW_RS07915 and WUW_RS07910 and unknown gene and WUW_RS07920 and WUW_RS11780
   MetaNetX MNXR2532

68. D-galactose transport via ABC system, EC 3.6.3.17
   ATP [cytosol] + D-Galactose [extracellular space] + Water [cytosol] => ADP [cytosol] + D-Galactose [cytosol] + proton [cytosol] + hydrogenphosphate [cytosol]
   MetaNetX MNXR50923

69. D-glucosamine transport via PEP:Pyr PTS
   D-Glucosamine [extracellular space] + Phosphoenolpyruvate [cytosol] => D-Glucosamine 6-phosphate [cytosol] + Pyruvate [cytosol]
   Genes: WUW_RS11780 and unknown gene
   MetaNetX MNXR2545

70. gbbtn[c] ABC transport
   ATP [cytosol] + gamma-butyrobetaine [extracellular space] + Water [cytosol] => ADP [cytosol] + gamma-butyrobetaine [cytosol] + proton [cytosol] + hydrogenphosphate [cytosol]
   Genes: unknown genes and WUW_RS10465
   MetaNetX MNXR93926

71. D-gluconate transport via proton symport, reversible
   D-gluconate [extracellular space] + proton [extracellular space] <=> D-gluconate [cytosol] + proton [cytosol]
   Genes: WUW_RS05740
   MetaNetX MNXR2667

72. D-glucose transport via ABC system, EC 3.6.3.17
   ATP [cytosol] + D-glucose [extracellular space] + Water [cytosol] => ADP [cytosol] + D-glucose [cytosol] + proton [cytosol] + hydrogenphosphate [cytosol]
   Genes: WUW_RS07755
   MetaNetX MNXR93922

73. D-glucose transport via PEP:Pyr PTS
   D-glucose [extracellular space] + Phosphoenolpyruvate [cytosol] => D-Glucose 6-phosphate [cytosol] + Pyruvate [cytosol]
   Genes: ((WUW_RS14170 or WUW_RS07635 or WUW_RS05910) and (WUW_RS05910 or WUW_RS07635) and (WUW_RS07635 or WUW_RS05910)) or (unknown gene and (WUW_RS05910 or WUW_RS07635) and (WUW_RS05910 or WUW_RS07635 or WUW_RS14170) and (WUW_RS05910 or WUW_RS07635) and WUW_RS11780) or (WUW_RS07895 and WUW_RS07895)
   MetaNetX MNXR93928

74. L-glutamine transport via ABC system, EC 3.6.3.21
   ATP [cytosol] + L-glutamine [extracellular space] + Water [cytosol] => ADP [cytosol] + L-glutamine [cytosol] + proton [cytosol] + hydrogenphosphate [cytosol]
   Genes: 1169261.3.2414_24.peg
   MetaNetX MNXR2704

75. L-glutamate transport via ABC system, EC 3.6.3.21
   ATP [cytosol] + L-glutamate [extracellular space] + Water [cytosol] => ADP [cytosol] + L-glutamate [cytosol] + proton [cytosol] + hydrogenphosphate [cytosol]
   Genes: WUW_RS16275
   MetaNetX MNXR39726

76. L-glutamate transport via proton symport, reversible
   L-glutamate [extracellular space] + proton [extracellular space] <=> L-glutamate [cytosol] + proton [cytosol]
   Genes: WUW_RS05155
   MetaNetX MNXR31615

77. Glycyl-L-asparagine transport via ABC system
   ATP [cytosol] + Glycyl-L-asparagine [extracellular space] + Water [cytosol] => ADP [cytosol] + Glycyl-L-asparagine [cytosol] + proton [cytosol] + hydrogenphosphate [cytosol]
   Genes: (WUW_RS11320 or WUW_RS11340) or (WUW_RS11310 or WUW_RS11350) or (WUW_RS11315 or WUW_RS11335) or WUW_RS05565 or (WUW_RS11325 or WUW_RS07870 or WUW_RS11330)
   MetaNetX MNXR66738

78. Glycyl-L-aspartate transport via ABC system
   ATP [cytosol] + Glycyl-L-aspartate [extracellular space] + Water [cytosol] => ADP [cytosol] + Glycyl-L-aspartate [cytosol] + proton [cytosol] + hydrogenphosphate [cytosol]
   Genes: (WUW_RS11340 or WUW_RS11320) or (WUW_RS11350 or WUW_RS11310) or (WUW_RS11335 or WUW_RS11315) or WUW_RS05565 or (WUW_RS11330 or WUW_RS11325 or WUW_RS07870)
   MetaNetX MNXR66732

79. Glycine betaine transport via ABC system
   ATP [cytosol] + glycine betaine [extracellular space] + Water [cytosol] => ADP [cytosol] + glycine betaine [cytosol] + proton [cytosol] + hydrogenphosphate [cytosol]
   Genes: (unknown gene and WUW_RS10465 and unknown gene) or WUW_RS10465
   MetaNetX MNXR2744

80. Glycine betaine transport via proton symport, reversible
   glycine betaine [extracellular space] + proton [extracellular space] <=> glycine betaine [cytosol] + proton [cytosol]
   Genes: WUW_RS04210 or WUW_RS13815
   MetaNetX MNXR2745

81. glycerol-3-phosphate transport in via proton symport irreversible
   Glycerol 3-phosphate [extracellular space] + proton [extracellular space] => Glycerol 3-phosphate [cytosol] + proton [cytosol]
   Genes: WUW_RS08350

82. Gly-Cys ABC transporter
   ATP [cytosol] + Gly-Cys [extracellular space] + Water [cytosol] => ADP [cytosol] + Gly-Cys [cytosol] + proton [cytosol] + hydrogenphosphate [cytosol]
   Genes: (WUW_RS11320 or WUW_RS11340) or (WUW_RS11350 or WUW_RS11310) or (WUW_RS11315 or WUW_RS11335) or WUW_RS05565 or (WUW_RS11325 or WUW_RS07870 or WUW_RS11330)
   MetaNetX MNXR29608

83. Glycerol Transport via Channel
   Glycerol [cytosol] <=> Glycerol [extracellular space]
   Genes: WUW_RS13560
   MetaNetX MNXR100343

84. Glycyl-L-glutamine transport via ABC system
   ATP [cytosol] + Glycyl-L-glutamine [extracellular space] + Water [cytosol] => ADP [cytosol] + Glycyl-L-glutamine [cytosol] + proton [cytosol] + hydrogenphosphate [cytosol]
   Genes: (WUW_RS11320 or WUW_RS11340) or (WUW_RS11350 or WUW_RS11310) or (WUW_RS11335 or WUW_RS11315) or WUW_RS05565 or (WUW_RS11330 or WUW_RS11325 or WUW_RS07870)
   MetaNetX MNXR66739

85. Glycyl-L-glutamate transport via ABC system
   ATP [cytosol] + Glycyl-L-glutamate [extracellular space] + Water [cytosol] => ADP [cytosol] + Glycyl-L-glutamate [cytosol] + proton [cytosol] + hydrogenphosphate [cytosol]
   Genes: (WUW_RS11320 or WUW_RS11340) or (WUW_RS11310 or WUW_RS11350) or (WUW_RS11315 or WUW_RS11335) or WUW_RS05565 or (WUW_RS11330 or WUW_RS07870 or WUW_RS11325)
   MetaNetX MNXR66729

86. Transport of Glycylleucine by the Apical Pept1 Amino Acid Transporters
   Glycylleucine [extracellular space] + proton [extracellular space] => Glycylleucine [cytosol] + proton [cytosol]
   Genes: (WUW_RS11320 or WUW_RS11340) or (WUW_RS11310 or WUW_RS11350) or (WUW_RS11315 or WUW_RS11335) or WUW_RS05565 or (WUW_RS11330 or WUW_RS11325 or WUW_RS07870)
   MetaNetX MNXR100350

87. Glycyl-L-methionine transport via ABC system
   ATP [cytosol] + Glycyl-L-methionine [extracellular space] + Water [cytosol] => ADP [cytosol] + Glycyl-L-methionine [cytosol] + proton [cytosol] + hydrogenphosphate [cytosol]
   Genes: (WUW_RS11340 or WUW_RS11320) or (WUW_RS11350 or WUW_RS11310) or (WUW_RS11335 or WUW_RS11315) or WUW_RS05565 or (WUW_RS11330 or WUW_RS07870 or WUW_RS11325)
   MetaNetX MNXR66730

88. Glycyl-L-phenylalanine transport via ABC system
   ATP [cytosol] + Glycylphenylalanine [extracellular space] + Water [cytosol] => ADP [cytosol] + Glycylphenylalanine [cytosol] + proton [cytosol] + hydrogenphosphate [cytosol]
   Genes: (WUW_RS11320 or WUW_RS11340) or (WUW_RS11310 or WUW_RS11350) or (WUW_RS11335 or WUW_RS11315) or WUW_RS05565 or (WUW_RS11325 or WUW_RS07870 or WUW_RS11330)
   MetaNetX MNXR29610